Cardiolipin Biosynthesis CL(10:0/20:0/20:0/22:0) (SMP0600832)

Organism: Rattus norvegicus
Category: Metabolite Pathway / Metabolic
Propagated by homology from SMP0178971

Description:
Cardiolipin (CL) is an important component of the inner mitochondrial membrane where it constitutes about 20% of the total lipid composition. It is essential for the optimal function of numerous enzymes that are involved in mitochondrial energy metabolism (Wikipedia). Cardiolipin biosynthesis occurs mainly in the mitochondria, but there also exists an alternative synthesis route for CDP-diacylglycerol that takes place in the endoplasmic reticulum. This second route may supplement this pathway. All membrane-localized enzymes are coloured dark green in the image. First, dihydroxyacetone phosphate (or glycerone phosphate) from glycolysis is used by the cytosolic enzyme glycerol-3-phosphate dehydrogenase [NAD(+)] to synthesize sn-glycerol 3-phosphate. Second, the mitochondrial outer membrane enzyme glycerol-3-phosphate acyltransferase esterifies an acyl-group to the sn-1 position of sn-glycerol 3-phosphate to form 1-acyl-sn-glycerol 3-phosphate (lysophosphatidic acid or LPA). Third, the enzyme 1-acyl-sn-glycerol-3-phosphate acyltransferase converts LPA into phosphatidic acid (PA or 1,2-diacyl-sn-glycerol 3-phosphate) by esterifying an acyl-group to the sn-2 position of the glycerol backbone. PA is then transferred to the inner mitochondrial membrane to continue cardiolipin synthesis. Fourth, magnesium-dependent phosphatidate cytidylyltransferase catalyzes the conversion of PA into CDP-diacylglycerol. Fifth, CDP-diacylglycerol--glycerol-3-phosphate 3-phosphatidyltransferase synthesizes phosphatidylglycerophosphate (PGP). Sixth, phosphatidylglycerophosphatase and protein-tyrosine phosphatase dephosphorylates PGP to form phosphatidylglycerol (PG). Last, cardiolipin synthase catalyzes the synthesis of cardiolipin by transferring a phosphatidyl group from a second CDP-diacylglycerol to PG. It requires a divalent metal cation cofactor.

References:
PMID 15057822, PMID 22673903, PMID 15489334, PMID 15632090